One subsystem of EMBL GEMs Lactobacillus ingluviei str Autruche 4, a genome-scale metabolic model of Lactobacillus ingluviei str Autruche 4: 3 reactions and 1 gene.
The model file names no subsystems; reactions are grouped by the subsystem or pathway that their identifiers have in BiGG, VMH, KEGG or MetaCyc, so a group may be only a fragment of its pathway.

1. Decaprenyl synthase, EC 2.5.1.91
   Farnesyl diphosphate + 7 Isopentenyl diphosphate => 7 Diphosphate + All trans Decaprenyl diphosphate  (cytosol)

2. Undecaprenyl-diphosphate synthase
   Isopentenyl diphosphate + All trans Decaprenyl diphosphate => Diphosphate + Undecaprenyl diphosphate  (cytosol)
   Genes: WP_019205643.1

3. 2C-methyl-D-erythritol 2,4 cyclodiphosphate dehydratase
   2-C-methyl-D-erythritol 2,4-cyclodiphosphate + H+ => 1-hydroxy-2-methyl-2-(E)-butenyl 4-diphosphate + H2O  (cytosol)

Subsystem: Polyprenyl Metabolism